A KEGG organism pathway
Organism: Bacillus anthracis A16 (Prokaryotes > Bacteria > Bacilli > Bacillus)
Derived from the reference map by orthology, which does not show that the pathway is active here.
Only part of this genome's gene assignments is listed here.

[Reaction sequence 1 (genes listed for only part of it)]
(1) Pyruvate => (R)-2-Methylmalate. Reaction R07399.
(2) (R)-2-Methylmalate <=> 2-Methylmaleate. (R)-2-Methylmalate <=> 2-Methylmaleate + H2O (R03896, EC 4.2.1.35). Catalysed by 3-isopropylmalate/(R)-2-methylmalate dehydratase large subunit: A16_14670; 3-isopropylmalate/(R)-2-methylmalate dehydratase small subunit: A16_14680.
(3) 2-Methylmaleate <=> D-erythro-3-Methylmalate. 2-Methylmaleate + H2O <=> D-erythro-3-Methylmalate (R03898, EC 4.2.1.35). Catalysed by 3-isopropylmalate/(R)-2-methylmalate dehydratase large subunit: A16_14670; 3-isopropylmalate/(R)-2-methylmalate dehydratase small subunit: A16_14680.
(4) D-erythro-3-Methylmalate <=> 2-Oxobutanoate. 2-Oxobutanoate + CO2 + NADH + H+ <=> D-erythro-3-Methylmalate + NAD+ (R00994, EC 1.1.1.85). Catalysed by 3-isopropylmalate dehydrogenase: A16_14660.

[Further reactions]
* Pyruvate => (S)-2-Acetolactate. (S)-2-Acetolactate + CO2 <=> 2 Pyruvate (R00226, EC 2.2.1.6). Catalysed by acetolactate synthase I/II/III large subunit: A16_09470, A16_14620, A16_18880; acetolactate synthase I/III small subunit: A16_14630, A16_18890.
* (S)-2-Acetolactate => (R)-Acetoin. (S)-2-Acetolactate <=> (R)-Acetoin + CO2 (R02948, EC 4.1.1.5). Catalysed by acetolactate decarboxylase: A16_09480.
* Itaconate <=> Itaconyl-CoA. ATP + Itaconate + CoA <=> ADP + Orthophosphate + Itaconyl-CoA (R02404, EC 6.2.1.5). Catalysed by succinyl-CoA synthetase alpha subunit: A16_39790; succinyl-CoA synthetase beta subunit: A16_39800.

This pathway is C5-Branched dibasic acid metabolism - Bacillus anthracis A16.
KEGG pathway bant00660
Class: Metabolism > Carbohydrate metabolism
